Biosynthesis of secondary metabolites - Streptomyces lydicus A02 (part 2 of 3)
KEGG pathway sld01110
Organism: Streptomyces lydicus A02 (Prokaryotes > Bacteria > Actinomycetota > Streptomyces)
The steps and any description are KEGG's general ones. This genome's genes are matched to them by orthology.

Ergothioneine biosynthesis, bacteria, histidine => ergothioneine (module M01062, partly present)
4. gamma-L-Glutamyl-S-(hercyn-2-yl)-L-cysteine S-oxide => S-(Hercyn-2-yl)-L-cysteine S-oxide. gamma-L-Glutamyl-S-(hercyn-2-yl)-L-cysteine S-oxide + H2O <=> S-(Hercyn-2-yl)-L-cysteine S-oxide + L-Glutamate (R11021, EC 3.5.1.118). Catalysed by gamma-glutamyl hercynylcysteine S-oxide hydrolase: T261_1096.
5. S-(Hercyn-2-yl)-L-cysteine S-oxide => Ergothioneine. Reaction R11023. No gene is listed for this step.

Ethylene biosynthesis, methionine => ethylene (module M00368, partly present)
1. L-Methionine <=> S-Adenosyl-L-methionine. Orthophosphate + Diphosphate + S-Adenosyl-L-methionine <=> ATP + L-Methionine + H2O (R00177, EC 2.5.1.6). Catalysed by S-adenosylmethionine synthetase: T261_6781.
2. S-Adenosyl-L-methionine <=> 1-Aminocyclopropane-1-carboxylate. S-Adenosyl-L-methionine <=> 1-Aminocyclopropane-1-carboxylate + 5'-Methylthioadenosine (R00179, EC 4.4.1.14). Catalysed by 1-aminocyclopropane-1-carboxylate synthase 1/2/6: T261_7787.
3. 1-Aminocyclopropane-1-carboxylate <=> Ethylene. Reaction R07214. No gene is listed for this step.

Grixazone biosynthesis, aspartate 4-semialdehyde => grixazone B (module M00905, partly present)
1. L-Aspartate 4-semialdehyde => 2-Amino-4,5-dihydroxy-6-oxo-7-(phosphooxy)heptanoate. 2-Amino-4,5-dihydroxy-6-oxo-7-(phosphooxy)heptanoate <=> Glycerone phosphate + L-Aspartate 4-semialdehyde (R10673, EC 4.1.2.56). Catalysed by 2-amino-4,5-dihydroxy-6-oxo-7-(phosphooxy)heptanoate synthase: T261_2095.
2. 2-Amino-4,5-dihydroxy-6-oxo-7-(phosphooxy)heptanoate <=> 3-Amino-4-hydroxybenzoate. 2-Amino-4,5-dihydroxy-6-oxo-7-(phosphooxy)heptanoate <=> 3-Amino-4-hydroxybenzoate + Orthophosphate + 2 H2O (R10469, EC 4.1.99.20). Catalysed by 3-amino-4-hydroxybenzoic acid synthase: T261_2096.
3. 3-Amino-4-hydroxybenzoate <=> Grixazone B. Reaction R10720. No gene is listed for this step.

Further reactions
- OPC8-CoA <=> trans-2-Enoyl-OPC8-CoA. OPC8-CoA + FAD <=> trans-2-Enoyl-OPC8-CoA + FADH2 (R07888, EC 1.3.3.6). Catalysed by acyl-CoA oxidase: T261_3448.
- 3-Oxo-OPC8-CoA <=> OPC6-CoA. OPC6-CoA + Acetyl-CoA <=> CoA + 3-Oxo-OPC8-CoA (R07891, EC 2.3.1.16). Catalysed by acetyl-CoA acyltransferase: T261_2038, T261_5779.
- OPC6-CoA <=> trans-2-Enoyl-OPC6-CoA. OPC6-CoA + FAD <=> trans-2-Enoyl-OPC6-CoA + FADH2 (R07892, EC 1.3.3.6). Catalysed by acyl-CoA oxidase: T261_3448.
- 3-Oxo-OPC6-CoA <=> OPC4-CoA. OPC4-CoA + Acetyl-CoA <=> CoA + 3-Oxo-OPC6-CoA (R07895, EC 2.3.1.16). Catalysed by acetyl-CoA acyltransferase: T261_2038, T261_5779.
- OPC4-CoA <=> trans-2-Enoyl-OPC4-CoA. OPC4-CoA + FAD <=> trans-2-Enoyl-OPC4-CoA + FADH2 (R07896, EC 1.3.3.6). Catalysed by acyl-CoA oxidase: T261_3448.
- 3-Oxo-OPC4-CoA <=> (+)-7-Isojasmonic acid CoA. (+)-7-Isojasmonic acid CoA + Acetyl-CoA <=> CoA + 3-Oxo-OPC4-CoA (R07899, EC 2.3.1.16). Catalysed by acetyl-CoA acyltransferase: T261_2038, T261_5779.
- Geranylgeranyl diphosphate <=> Prephytoene diphosphate. 2 Geranylgeranyl diphosphate <=> Diphosphate + Prephytoene diphosphate (R02065, EC 2.5.1.32). Catalysed by 15-cis-phytoene synthase: T261_1206.
- Prephytoene diphosphate <=> 15-cis-Phytoene. Prephytoene diphosphate <=> Diphosphate + 15-cis-Phytoene (R04218, EC 2.5.1.32). Catalysed by 15-cis-phytoene synthase: T261_1206.
- Acetyl-CoA <=> Acetoacetyl-CoA. 2 Acetyl-CoA <=> CoA + Acetoacetyl-CoA (R00238, EC 2.3.1.16, 2.3.1.9). Catalysed by acetyl-CoA C-acetyltransferase: T261_0446, T261_1242, T261_2671, T261_5012, T261_5757, T261_7162; acetyl-CoA acyltransferase: T261_2038, T261_5779.
- trans-Anhydromevalonate 5-phosphate <=> Isopentenyl phosphate. trans-Anhydromevalonate 5-phosphate <=> Isopentenyl phosphate + CO2 (R12895, EC 4.1.1.126). Catalysed by flavin prenyltransferase: T261_4546.
- Chorismate <=> 2-Amino-2-deoxyisochorismate. 2-Amino-2-deoxyisochorismate + L-Glutamate <=> Chorismate + L-Glutamine (R08956, EC 2.6.1.86). Catalysed by 2-amino-4-deoxychorismate synthase: T261_6049.
- 5-Methylphenazine-1-carboxylate <=> Pyocyanine. 5-Methylphenazine-1-carboxylate + NADH + Oxygen <=> Pyocyanine + NAD+ + CO2 + H2O (R11346, EC 1.14.13.218). Catalysed by 5-methylphenazine-1-carboxylate 1-monooxygenase: T261_1426, T261_7434.
- 2-Phosphoglycolate <=> Glycolate. 2-Phosphoglycolate + H2O <=> Glycolate + Orthophosphate (R01334, EC 3.1.3.18). Catalysed by phosphoglycolate phosphatase: T261_2065, T261_3377.
- Glycolate + Oxygen <=> Glyoxylate + Hydrogen peroxide (R00475, EC 1.1.3.15). Catalysed by glycolate dehydrogenase FAD-linked subunit: T261_5190.
- Hydrogen peroxide <=> Oxygen. 2 Hydrogen peroxide <=> Oxygen + 2 H2O (R00009, EC 1.11.1.6). Catalysed by catalase: T261_1855, T261_2837, T261_3003.
- Glyoxylate + L-Glutamate <=> 2-Oxoglutarate + Glycine. Glycine + 2-Oxoglutarate <=> Glyoxylate + L-Glutamate (R00372, EC 2.6.1.-). Catalysed by 2-aminoadipate transaminase: T261_4813.
- Glycine <=> L-Serine. 5,10-Methylenetetrahydrofolate + Glycine + H2O <=> Tetrahydrofolate + L-Serine (R00945, EC 2.1.2.1). Catalysed by glycine hydroxymethyltransferase: T261_2601, T261_2705, T261_3190.
- Glycine <=> Ammonia. Glycine + Tetrahydrofolate + NAD+ <=> 5,10-Methylenetetrahydrofolate + Ammonia + CO2 + NADH + H+ (R01221, EC 1.4.1.27). Catalysed by glycine cleavage system P protein (glycine dehydrogenase): T261_7232; dihydrolipoyl dehydrogenase: T261_1991, T261_5994; glycine cleavage system T protein (aminomethyltransferase): T261_2599; glycine cleavage system H protein: T261_2600.
- Demethylmenaquinol <=> Menaquinol. Demethylmenaquinol + S-Adenosyl-L-methionine <=> Menaquinol + S-Adenosyl-L-homocysteine (R09736, EC 2.1.1.163). Catalysed by demethylmenaquinone methyltransferase / 2-methoxy-6-polyprenyl-1,4-benzoquinol methylase: T261_4582.
- 4-Hydroxybenzoate + all-trans-Polyprenyl diphosphate <=> 4-Hydroxy-3-polyprenylbenzoate. all-trans-Polyprenyl diphosphate + 4-Hydroxybenzoate <=> 4-Hydroxy-3-polyprenylbenzoate + Diphosphate (R05000, EC 2.5.1.39). Catalysed by 4-hydroxybenzoate polyprenyltransferase: T261_4543.
- 4-Hydroxy-3-polyprenylbenzoate <=> 2-Polyprenylphenol. 2-Polyprenylphenol + CO2 <=> 4-Hydroxy-3-polyprenylbenzoate (R04985, EC 4.1.1.98). Catalysed by 4-hydroxy-3-polyprenylbenzoate decarboxylase: T261_4542; flavin prenyltransferase: T261_4546.
- 2-Methoxy-6-all-trans-polyprenyl-1,4-benzoquinol <=> 5-Methoxy-2-methyl-3-(all-trans-polyprenyl)benzene-1,4-diol. S-Adenosyl-L-methionine + 2-Methoxy-6-all-trans-polyprenyl-1,4-benzoquinol <=> S-Adenosyl-L-homocysteine + 5-Methoxy-2-methyl-3-(all-trans-polyprenyl)benzene-1,4-diol (R09737, EC 2.1.1.201). Catalysed by demethylmenaquinone methyltransferase / 2-methoxy-6-polyprenyl-1,4-benzoquinol methylase: T261_4582.
- Pretetramid <=> 6-Methylpretetramide. S-Adenosyl-L-methionine + Pretetramid <=> S-Adenosyl-L-homocysteine + 6-Methylpretetramide (R09189, EC 2.1.1.-). Catalysed by C-methyltransferase: T261_1185.
- D-Fructose 6-phosphate <=> D-Mannose 6-phosphate. D-Mannose 6-phosphate <=> D-Fructose 6-phosphate (R00772, EC 5.3.1.8). Catalysed by mannose-6-phosphate isomerase: T261_5079.
- D-Mannose 6-phosphate <=> D-Mannose 1-phosphate (R01818, EC 5.4.2.8). Catalysed by phosphomannomutase: T261_3118, T261_5075; mannose-1-phosphate guanylyltransferase / phosphomannomutase: T261_7222.
- D-Mannose 1-phosphate <=> GDP-mannose. GTP + D-Mannose 1-phosphate <=> Diphosphate + GDP-mannose (R00885, EC 2.7.7.13). Catalysed by mannose-1-phosphate guanylyltransferase: T261_5065; mannose-1-phosphate guanylyltransferase / phosphomannomutase: T261_7222.
- L-Galactose <=> L-Galactono-1,4-lactone. L-Galactose + NAD+ <=> L-Galactono-1,4-lactone + NADH + H+ (R07675, EC 1.1.1.122). Catalysed by D-threo-aldose 1-dehydrogenase: T261_6573.
- Anthranilate <=> Anthraniloyl-CoA. ATP + Anthranilate + CoA <=> AMP + Diphosphate + Anthraniloyl-CoA (R00982, EC 6.2.1.32). Catalysed by 2-aminobenzoate-CoA ligase: T261_2063.
- Anthraniloyl-CoA <=> 2-Methylquinolin-4-ol. Anthraniloyl-CoA + 2 Malonyl-CoA <=> 2-Methylquinolin-4-ol + 3 CO2 + 3 CoA (R12049, EC 2.3.1.-). Catalysed by acyl carrier protein: T261_0356, T261_0625, T261_0682, T261_0693, T261_1400, T261_3452, T261_5673.
- Indoleglycerol phosphate <=> Indole. Indoleglycerol phosphate <=> Indole + D-Glyceraldehyde 3-phosphate (R02340, EC 4.2.1.20). Catalysed by tryptophan synthase alpha chain: T261_6143; tryptophan synthase beta chain: T261_6142.
- L-4-Hydroxyphenylglycine + L-Arginine + L-Serine <=> Nocardicin G. 5 ATP + 3 L-4-Hydroxyphenylglycine + L-Arginine + L-Serine + H2O <=> 5 AMP + 5 Diphosphate + Nocardicin G + L-4-Hydroxyphenylglycyl-L-arginine (R10880). Catalysed by MbtH protein: T261_7683.
- O-Phospho-L-serine <=> N-[(2S)-2-Amino-2-carboxyethyl]-L-glutamate. O-Phospho-L-serine + L-Glutamate <=> N-[(2S)-2-Amino-2-carboxyethyl]-L-glutamate + Orthophosphate (R11705, EC 2.5.1.140). Catalysed by N-(2-amino-2-carboxyethyl)-L-glutamate synthase: T261_1317.
- L-Tryptophan <=> Tryptamine. L-Tryptophan <=> Tryptamine + CO2 (R00685, EC 4.1.1.105, 4.1.1.28). Catalysed by aromatic-L-amino-acid/L-tryptophan decarboxylase: T261_00732.
- dTDP-3-methyl-4-oxo-2,6-dideoxy-D-glucose <=> dTDP-3-methyl-4-oxo-2,6-dideoxy-L-allose (R08934, EC 5.1.3.-). Catalysed by 5-epimerase: T261_6856.
- dTDP-3,4-dioxo-2,6-dideoxy-D-glucose <=> dTDP-4-oxo-2,6-dideoxy-D-glucose. dTDP-3,4-dioxo-2,6-dideoxy-D-glucose + NADPH + H+ <=> dTDP-4-oxo-2,6-dideoxy-D-glucose + NADP+ (R05526, EC 1.1.1.384). Catalysed by dTDP-3,4-didehydro-2,6-dideoxy-alpha-D-glucose 3-reductase: T261_6843.
- dTDP-3-N,N-dimethylamino-2,3,6-trideoxy-4-keto-D-glucose <=> dTDP-3-N,N-dimethylamino-4-oxo-2,3,6-trideoxy-L-allose (R11046, EC 5.1.3.-). Catalysed by 5-epimerase: T261_6856.
- L-Aspartate <=> (2S)-2-Nitrobutanedioate. L-Aspartate + 3 NADPH + 3 H+ + 3 Oxygen <=> (2S)-2-Nitrobutanedioate + 3 NADP+ + 4 H2O (R12907, EC 1.14.13.248). Catalysed by L-aspartate N-monooxygenase (nitrosuccinate-forming): T261_5726.
- 2-Hydroxy-5-methyl-1-naphthoate <=> 2,7-Dihydroxy-5-methyl-1-naphthoate. 2-Hydroxy-5-methyl-1-naphthoate + 2 Reduced ferredoxin + 2 H+ + Oxygen <=> 2,7-Dihydroxy-5-methyl-1-naphthoate + 2 Oxidized ferredoxin + H2O (R10796, EC 1.14.15.31). Catalysed by 2-hydroxy-5-methyl-1-naphthoate 7-hydroxylase: T261_05751.
- L-Lysine <=> N6-Hydroxy-L-lysine. L-Lysine + Oxygen + NADPH + H+ <=> N6-Hydroxy-L-lysine + NADP+ + H2O (R00448, EC 1.14.13.59). Catalysed by lysine N6-hydroxylase: T261_7621.
- Fe-coproporphyrin III <=> Heme. Fe-coproporphyrin III + 2 Hydrogen peroxide <=> Heme + 2 CO2 + 4 H2O (R11522, EC 1.3.98.5). Catalysed by hydrogen peroxide-dependent heme synthase: T261_2027.
- L-Arogenate <=> L-Phenylalanine. L-Arogenate <=> L-Phenylalanine + H2O + CO2 (R00691, EC 4.2.1.51, 4.2.1.91). Catalysed by cyclohexadienyl dehydratase: T261_1820; prephenate dehydratase: T261_4046.
- O-Acetyl-L-serine + Hydrogen sulfide <=> L-Cysteine. O-Acetyl-L-serine + Hydrogen sulfide <=> L-Cysteine + Acetate (R00897, EC 2.5.1.47). Catalysed by cysteine synthase: T261_6942.
- L-Lysine <=> Cadaverine. L-Lysine <=> Cadaverine + CO2 (R00462, EC 4.1.1.18). Catalysed by lysine decarboxylase: T261_6372.
- Cadaverine => N-Hydroxycadaverine. Cadaverine + FADH2 + Oxygen <=> N-Hydroxycadaverine + FAD + H2O (R13598, EC 1.14.13.-). Catalysed by putrescine/cadaverine/1,3-diaminopropane N-hydroxylase: T261_6168, T261_6371.
- N-Hydroxycadaverine => N1-Hydroxy-N1-succinylcadaverine. N-Hydroxycadaverine + Succinyl-CoA <=> N1-Hydroxy-N1-succinylcadaverine + CoA (R13599, EC 2.3.1.-). Catalysed by hydroxycadaverine acyltransferase: T261_6370.
- trans,trans-Farnesyl diphosphate <=> di-trans,poly-cis-Undecaprenyl diphosphate. trans,trans-Farnesyl diphosphate + 8 Isopentenyl diphosphate <=> di-trans,poly-cis-Undecaprenyl diphosphate + 8 Diphosphate (R06447, EC 2.5.1.31). Catalysed by undecaprenyl diphosphate synthase: T261_01449, T261_5550.
- trans,trans-Farnesyl diphosphate <=> (1E,4S,5E,7R)-Germacra-1(10),5-dien-11-ol. trans,trans-Farnesyl diphosphate + H2O <=> (1E,4S,5E,7R)-Germacra-1(10),5-dien-11-ol + Diphosphate (R07647, EC 4.2.3.22). Catalysed by germacradienol/geosmin synthase: T261_3872.
- (1E,4S,5E,7R)-Germacra-1(10),5-dien-11-ol <=> Geosmin. (1E,4S,5E,7R)-Germacra-1(10),5-dien-11-ol + H2O <=> Geosmin + Acetone (R09487, EC 4.1.99.16). Catalysed by germacradienol/geosmin synthase: T261_3872.
- Acyl-carrier protein + Malonyl-CoA <=> Malonyl-[acyl-carrier protein]. Malonyl-CoA + Acyl-carrier protein <=> CoA + Malonyl-[acyl-carrier protein] (R01626, EC 2.3.1.39). Catalysed by [acyl-carrier-protein] S-malonyltransferase: T261_5675, T261_6482.
- Ultra-long-chain mono-unsaturated trans-2-enoyl-[acyl-carrier protein] <=> Ultra-long-chain mono-unsaturated acyl-[acyl-carrier protein]. Ultra-long-chain mono-unsaturated acyl-[acyl-carrier protein] + NAD+ <=> Ultra-long-chain mono-unsaturated trans-2-enoyl-[acyl-carrier protein] + NADH + H+ (R13269, EC 1.3.1.118). Catalysed by meromycolic acid enoyl-[acyl-carrier protein] reductase: T261_6340.
- Ultra-long-chain di-unsaturated trans-2-enoyl-[acyl-carrier protein] <=> Ultra-long-chain di-unsaturated acyl-[acyl-carrier protein]. Ultra-long-chain di-unsaturated acyl-[acyl-carrier protein] + NAD+ <=> Ultra-long-chain di-unsaturated trans-2-enoyl-[acyl-carrier protein] + NADH + H+ (R13273, EC 1.3.1.118). Catalysed by meromycolic acid enoyl-[acyl-carrier protein] reductase: T261_6340.
- Propanoyl-CoA + Malonyl-CoA <=> 3,5,7,9,11,13,15,17,19-Nonaoxo-henicosanoyl-[acp]. Propanoyl-CoA + 9 Malonyl-CoA + Acyl-carrier protein <=> 3,5,7,9,11,13,15,17,19-Nonaoxo-henicosanoyl-[acp] + 9 CO2 + 9 CoA (R06644, EC 2.3.1.-). Catalysed by minimal PKS ketosynthase (KS/KS alpha): T261_0018, T261_6830; minimal PKS chain-length factor (CLF/KS beta): T261_0019, T261_6831; minimal PKS acyl carrier protein: T261_0020, T261_6832.
- 7,9,12-Decaketide intermediate 4 <=> 7,9,12-Decaketide intermediate 5. 7,9,12-Decaketide intermediate 4 + NADPH + H+ <=> 7,9,12-Decaketide intermediate 5 + NADP+ (R09264, EC 1.1.1.-). Catalysed by ketoreductase: T261_6833.
- Acetyl-CoA <=> Malonyl-CoA. ATP + Acetyl-CoA + HCO3- <=> ADP + Orthophosphate + Malonyl-CoA (R00742, EC 6.4.1.2). Catalysed by acetyl-CoA carboxylase, biotin carboxylase subunit: T261_00026; acetyl-CoA carboxylase biotin carboxyl carrier protein: T261_0027; acetyl-CoA/propionyl-CoA/long-chain acyl-CoA carboxylase, biotin carboxylase, biotin carboxyl carrier protein: T261_06729, T261_6483.
- Acetaldehyde <=> Acetate. Acetaldehyde + NAD+ + H2O <=> Acetate + NADH + H+ (R00710, EC 1.2.1.3). Catalysed by aldehyde dehydrogenase (NAD+): T261_0279, T261_3121, T261_3733, T261_5765, T261_6504.
- Acetate <=> Acetyl-CoA. ATP + Acetate + CoA <=> AMP + Diphosphate + Acetyl-CoA (R00235, EC 6.2.1.1). Catalysed by acetyl-CoA synthetase: T261_1323, T261_3798.
- Propanoyl-CoA + Acetyl-CoA <=> 2-Methylacetoacetyl-CoA. Propanoyl-CoA + Acetyl-CoA <=> CoA + 2-Methylacetoacetyl-CoA (R00927, EC 2.3.1.16). Catalysed by acetyl-CoA acyltransferase: T261_2038, T261_5779.
- cis-beta-D-Glucosyl-2-hydroxycinnamate <=> cis-2-Hydroxycinnamate. cis-beta-D-Glucosyl-2-hydroxycinnamate + H2O <=> cis-2-Hydroxycinnamate + D-Glucose (R04998, EC 3.2.1.21). Catalysed by beta-glucosidase: T261_1510, T261_5668; beta-glucosidase: T261_5536.
- Acetaldehyde <=> Acetate. Acetaldehyde + NADP+ + H2O <=> Acetate + NADPH + H+ (R00711, EC 1.2.1.-). Catalysed by aldehyde dehydrogenase: T261_0673.
- Malonyl-CoA <=> Dodecanoyl-[acyl-carrier protein]. Malonyl-CoA + Acetyl-CoA <=> Dodecanoyl-[acyl-carrier protein] (R11671). Catalysed by 3-oxoacyl-[acyl-carrier protein] reductase: T261_0023, T261_0040, T261_0447, T261_0488, T261_1792, T261_1986, T261_2101, T261_2326, T261_2811, T261_6313, T261_6579, T261_6836, T261_7286, T261_8541, T261_8569; [acyl-carrier-protein] S-malonyltransferase: T261_5675, T261_6482.
- 7,9,12-Decaketide intermediate 3 <=> UWM6 (R09340). Catalysed by cyclase: T261_6829.
- UWM6 <=> Rabelomycin (R09341). Catalysed by bifunctional hydroxylase/dehydrase: T261_6828.
- Landomycin D <=> Landomycin E (R09349). Catalysed by L-rhodinosyltransferase: T261_6862.
- UWM6 <=> 2,3-Dehydro-UWM6. UWM6 <=> 2,3-Dehydro-UWM6 + H2O (R09342). Catalysed by oxygenase: T261_6835.
- L-Aspartate <=> Oxaloacetate. L-Aspartate + 2-Oxoglutarate <=> Oxaloacetate + L-Glutamate (R00355, EC 2.6.1.1). Catalysed by aspartate aminotransferase: T261_4647, T261_7830.
- Phosphoenolpyruvate + Glycerone <=> Pyruvate + Glycerone phosphate (R01012, EC 2.7.1.121). Catalysed by phosphoenolpyruvate---glycerone phosphotransferase subunit DhaK: T261_6994.
- Glycerone phosphate <=> sn-Glycerol 1-phosphate. sn-Glycerol 1-phosphate + NAD+ <=> Glycerone phosphate + NADH + H+ (R05679, EC 1.1.1.261). Catalysed by glycerol-1-phosphate dehydrogenase [NAD(P)+]: T261_1212.
- Glycerone phosphate <=> sn-Glycerol 1-phosphate. sn-Glycerol 1-phosphate + NADP+ <=> Glycerone phosphate + NADPH + H+ (R05680, EC 1.1.1.261). Catalysed by glycerol-1-phosphate dehydrogenase [NAD(P)+]: T261_1212.
- Pyruvate <=> Phosphoenolpyruvate. ATP + Pyruvate <=> ADP + Phosphoenolpyruvate (R00200, EC 2.7.1.40). Catalysed by pyruvate kinase: T261_2646, T261_6171.
- Pyruvate <=> Acetyl-CoA. Pyruvate + CoA + NAD+ <=> Acetyl-CoA + CO2 + NADH + H+ (R00209, EC 1.2.1.104). Catalysed by pyruvate dehydrogenase E1 component: T261_5689, T261_5991; dihydrolipoyl dehydrogenase: T261_1991, T261_5994; pyruvate dehydrogenase E2 component (dihydrolipoyllysine-residue acetyltransferase): T261_5993.
- Pyruvate <=> Acetyl-CoA. 2 Reduced ferredoxin + Acetyl-CoA + CO2 + 2 H+ <=> 2 Oxidized ferredoxin + Pyruvate + CoA (R01196, EC 1.2.7.11). Catalysed by 2-oxoglutarate/2-oxoacid ferredoxin oxidoreductase subunit alpha: T261_4615; 2-oxoglutarate/2-oxoacid ferredoxin oxidoreductase subunit beta: T261_4614.
- Oxaloacetate <=> Phosphoenolpyruvate. GTP + Oxaloacetate <=> GDP + Phosphoenolpyruvate + CO2 (R00431, EC 4.1.1.32). Catalysed by phosphoenolpyruvate carboxykinase (GTP): T261_3055.
- Oxaloacetate <=> Phosphoenolpyruvate. ITP + Oxaloacetate <=> IDP + Phosphoenolpyruvate + CO2 (R00726, EC 4.1.1.32). Catalysed by phosphoenolpyruvate carboxykinase (GTP): T261_3055.
- 4-Coumarate <=> 4-Hydroxystyrene. 4-Coumarate <=> 4-Hydroxystyrene + CO2 (R02952, EC 4.1.1.102). Catalysed by flavin prenyltransferase: T261_4546.
- Sinapyl alcohol <=> Syringyl lignin (R03919, EC 1.11.1.21). Catalysed by catalase-peroxidase: T261_0352.
- 3,4-Dihydroxy-L-phenylalanine <=> Dopamine. 3,4-Dihydroxy-L-phenylalanine <=> Dopamine + CO2 (R02080, EC 4.1.1.28). Catalysed by aromatic-L-amino-acid/L-tryptophan decarboxylase: T261_00732.
- Dopamine <=> 3,4-Dihydroxyphenylacetaldehyde. Dopamine + H2O + Oxygen <=> 3,4-Dihydroxyphenylacetaldehyde + Ammonia + Hydrogen peroxide (R04300, EC 1.4.3.21, 1.4.3.4). Catalysed by monoamine oxidase: T261_2118, T261_2120; primary-amine oxidase: T261_6537.
- L-Tyrosine <=> 3,4-Dihydroxy-L-phenylalanine. L-Tyrosine + Oxygen <=> 3,4-Dihydroxy-L-phenylalanine + H2O (R00731, EC 1.14.18.1). Catalysed by tyrosinase: T261_0115, T261_8487.
- L-Tyrosine <=> 3-(4-Hydroxyphenyl)pyruvate. L-Tyrosine + 2-Oxoglutarate <=> 3-(4-Hydroxyphenyl)pyruvate + L-Glutamate (R00734, EC 2.6.1.1, 2.6.1.9). Catalysed by aspartate aminotransferase: T261_4647, T261_7830; histidinol-phosphate aminotransferase: T261_4079, T261_6124, T261_6287.
- L-Tyrosine <=> Tyramine. L-Tyrosine <=> Tyramine + CO2 (R00736, EC 4.1.1.28). Catalysed by aromatic-L-amino-acid/L-tryptophan decarboxylase: T261_00732.
- Tyramine <=> Dopamine. Tyramine + Oxygen + NADH + H+ <=> Dopamine + NAD+ + H2O (R02383, EC 1.14.18.1). Catalysed by tyrosinase: T261_0115, T261_8487.
- Coniferyl alcohol <=> Guaiacyl lignin (R02596, EC 1.11.1.21). Catalysed by catalase-peroxidase: T261_0352.
- 4-Coumaryl alcohol <=> p-Hydroxyphenyl lignin (R04007, EC 1.11.1.21). Catalysed by catalase-peroxidase: T261_0352.
- Isopentenyl diphosphate + Geranyl diphosphate <=> 2-cis,6-trans-Farnesyl diphosphate. Geranyl diphosphate + Isopentenyl diphosphate <=> 2-cis,6-trans-Farnesyl diphosphate + Diphosphate (R08528, EC 2.5.1.68). Catalysed by short-chain Z-isoprenyl diphosphate synthase: T261_3021.
- Dimethylallyl diphosphate <=> tRNA containing 6-isopentenyladenosine. Dimethylallyl diphosphate + tRNA adenine <=> Diphosphate + tRNA containing 6-isopentenyladenosine (R01122, EC 2.5.1.75). Catalysed by tRNA dimethylallyltransferase: T261_2294.
- Dimethylallyl diphosphate <=> 1-Hydroxy-2-methyl-2-butenyl 4-diphosphate. Dimethylallyl diphosphate + 2 Oxidized ferredoxin + H2O <=> 1-Hydroxy-2-methyl-2-butenyl 4-diphosphate + 2 Reduced ferredoxin + 2 H+ (R08210, EC 1.17.7.4). Catalysed by 4-hydroxy-3-methylbut-2-en-1-yl diphosphate reductase: T261_2985.
- Chorismate <=> 3-[(1-Carboxyvinyl)oxy]benzoate. Chorismate <=> 3-[(1-Carboxyvinyl)oxy]benzoate + H2O (R10666, EC 4.2.1.151). Catalysed by chorismate dehydratase: T261_4577.
- 3-[(1-Carboxyvinyl)oxy]benzoate <=> 6-Amino-6-deoxyfutalosine. S-Adenosyl-L-methionine + 3-[(1-Carboxyvinyl)oxy]benzoate + H2O <=> 6-Amino-6-deoxyfutalosine + L-Methionine + HCO3- (R10667, EC 2.5.1.120). Catalysed by aminodeoxyfutalosine synthase: T261_4549.
- Dehypoxanthine futalosine <=> Cyclic dehypoxanthine futalosine. Dehypoxanthine futalosine + S-Adenosyl-L-methionine <=> Cyclic dehypoxanthine futalosine + 5'-Deoxyadenosine + L-Methionine (R08588, EC 1.21.98.1). Catalysed by cyclic dehypoxanthinyl futalosine synthase: T261_4580.
- Cyclic dehypoxanthine futalosine <=> 1,4-Dihydroxy-6-naphthoate. Cyclic dehypoxanthine futalosine <=> 1,4-Dihydroxy-6-naphthoate + Glycerone (R08589, EC 4.1.99.29). Catalysed by 5,8-dihydroxy-2-naphthoate synthase: T261_3375.
- Menaquinone <=> Menaquinol. Menaquinone + H+ + NADH <=> Menaquinol + NAD+ (R02964, EC 1.6.5.2). Catalysed by NAD(P)H dehydrogenase (quinone): T261_0246, T261_3951; NAD(P)H dehydrogenase (quinone): T261_3725; NAD(P)H dehydrogenase (quinone): T261_4613.
- 6-Amino-6-deoxyfutalosine <=> Futalosine. 6-Amino-6-deoxyfutalosine + H2O <=> Futalosine + Ammonia (R10695, EC 3.5.4.40). Catalysed by aminodeoxyfutalosine deaminase: T261_2407.
- Futalosine <=> Dehypoxanthine futalosine. Futalosine + H2O <=> Dehypoxanthine futalosine + Hypoxanthine (R08587, EC 3.2.2.26). Catalysed by futalosine hydrolase: T261_3374.
- Phenazine-1-carboxylate <=> 1-Hydroxyphenazine. Phenazine-1-carboxylate + NADH + Oxygen + H+ <=> 1-Hydroxyphenazine + NAD+ + CO2 + H2O (R11578, EC 1.14.13.218). Catalysed by 5-methylphenazine-1-carboxylate 1-monooxygenase: T261_1426, T261_7434.
- (2S,3S)-2,3-Dihydro-2,3-dihydroxybenzoate <=> 2,3-Dihydroxybenzoate. (2S,3S)-2,3-Dihydro-2,3-dihydroxybenzoate + NAD+ <=> 2,3-Dihydroxybenzoate + NADH + H+ (R01505, EC 1.3.1.28). Catalysed by 2,3-dihydro-2,3-dihydroxybenzoate dehydrogenase: T261_7327.
- 2,3-Dihydroxybenzoate <=> Enterochelin. 6 ATP + 3 2,3-Dihydroxybenzoate + 3 L-Serine <=> Enterochelin + 6 AMP + 6 Diphosphate (R07644, EC 6.3.2.14). Catalysed by enterobactin synthetase component D / holo-[acyl-carrier protein] synthase: T261_2000; 2,3-dihydroxybenzoate---[aryl-carrier protein] ligase: T261_0349; L-serine---[L-seryl-carrier protein] ligase: T261_7328.
- Phylloquinol <=> Phylloquinone. Phylloquinone + NADH + H+ <=> Phylloquinol + NAD+ (R03816, EC 1.6.5.2). Catalysed by NAD(P)H dehydrogenase (quinone): T261_0246, T261_3951; NAD(P)H dehydrogenase (quinone): T261_3725; NAD(P)H dehydrogenase (quinone): T261_4613.
- L-Valine <=> 3-Methyl-2-oxobutanoic acid. L-Valine + Pyruvate <=> 3-Methyl-2-oxobutanoic acid + L-Alanine (R01215, EC 2.6.1.66). Catalysed by alanine-synthesizing transaminase: T261_1092, T261_3053.
- L-Valine <=> 3-Methyl-2-oxobutanoic acid. L-Valine + H2O + NAD+ <=> 3-Methyl-2-oxobutanoic acid + Ammonia + NADH + H+ (R01434, EC 1.4.1.23). Catalysed by valine dehydrogenase (NAD+): T261_4453.
- 2-Oxoglutarate <=> Succinyl-CoA. 2 Reduced ferredoxin + Succinyl-CoA + CO2 + 2 H+ <=> 2 Oxidized ferredoxin + 2-Oxoglutarate + CoA (R01197, EC 1.2.7.11, 1.2.7.3). Catalysed by 2-oxoglutarate/2-oxoacid ferredoxin oxidoreductase subunit alpha: T261_4615; 2-oxoglutarate/2-oxoacid ferredoxin oxidoreductase subunit beta: T261_4614.
- 2-Oxoglutarate <=> Succinyl-CoA. 2-Oxoglutarate + CoA + NAD+ <=> Succinyl-CoA + CO2 + NADH + H+ (R08549, EC 1.2.1.105). Catalysed by dihydrolipoyl dehydrogenase: T261_1991, T261_5994; multifunctional 2-oxoglutarate metabolism enzyme: T261_2749.
- L-Glutamate <=> 2-Oxoglutarate. 2 L-Glutamate + NADP+ <=> L-Glutamine + 2-Oxoglutarate + NADPH + H+ (R00114, EC 1.4.1.13). Catalysed by glutamate synthase (NADPH) large chain: T261_6153; glutamate synthase (NADPH) small chain: T261_6154.
- L-Glutamate <=> L-Glutamyl 5-phosphate. ATP + L-Glutamate <=> ADP + L-Glutamyl 5-phosphate (R00239, EC 2.7.2.11). Catalysed by glutamate 5-kinase: T261_5479.
- L-Glutamate <=> N-Acetyl-L-glutamate. Acetyl-CoA + L-Glutamate <=> CoA + N-Acetyl-L-glutamate (R00259, EC 2.3.1.1). Catalysed by amino-acid N-acetyltransferase: T261_3665; glutamate N-acetyltransferase / amino-acid N-acetyltransferase: T261_6668; N-acetylglutamate synthase: T261_2927.
- N-Acetyl-L-glutamate <=> N-Acetyl-L-glutamate 5-phosphate. ATP + N-Acetyl-L-glutamate <=> ADP + N-Acetyl-L-glutamate 5-phosphate (R02649, EC 2.7.2.8). Catalysed by acetylglutamate kinase: T261_6669.
- L-Glutamate + L-Aspartate 4-semialdehyde <=> 2-Oxoglutarate + L-2,4-Diaminobutanoate (R06977, EC 2.6.1.76). Catalysed by diaminobutyrate-2-oxoglutarate transaminase: T261_02418, T261_6281.
- Links L-2,4-Diaminobutanoate and 1,3-Diaminopropane. L-2,4-Diaminobutanoate <=> 1,3-Diaminopropane + CO2 (R07650, EC 4.1.1.86). Catalysed by L-2,4-diaminobutyrate decarboxylase: T261_6372.
- Uroporphyrinogen I <=> Coproporphyrinogen I. Uroporphyrinogen I <=> Coproporphyrinogen I + 4 CO2 (R04972, EC 4.1.1.37). Catalysed by uroporphyrinogen decarboxylase: T261_2034.
- Coproporphyrinogen III <=> Coproporphyrin III. Coproporphyrinogen III + 3 Oxygen <=> Coproporphyrin III + 3 Hydrogen peroxide (R04178, EC 1.3.3.15). Catalysed by protoporphyrinogen/coproporphyrinogen III oxidase: T261_2028.
- Protoporphyrin <=> Magnesium protoporphyrin. ATP + Protoporphyrin + Magnesium cation + H2O <=> ADP + Orthophosphate + Magnesium protoporphyrin + 2 H+ (R03877, EC 6.6.1.1). Catalysed by magnesium chelatase subunit D: T261_6292.
- Heme <=> Heme O. Heme + H2O + trans,trans-Farnesyl diphosphate <=> Heme O + Diphosphate (R07411, EC 2.5.1.141). Catalysed by heme o synthase: T261_6246.
- Heme O <=> Heme A. Heme O + H2O + 2 Acceptor <=> Heme A + 2 Reduced acceptor (R07412, EC 1.17.99.9). Catalysed by heme a synthase: T261_6249.
- Heme <=> Biliverdin. Heme + 6 Reduced ferredoxin + 3 Oxygen + 6 H+ <=> Biliverdin + Fe2+ + CO + 6 Oxidized ferredoxin + 3 H2O (R11579, EC 1.14.15.20). Catalysed by heme oxygenase (biliverdin-producing, ferredoxin): T261_5887.
- 3-Phospho-D-glycerate <=> 3-Phospho-D-glyceroyl phosphate. ATP + 3-Phospho-D-glycerate <=> ADP + 3-Phospho-D-glyceroyl phosphate (R01512, EC 2.7.2.3). Catalysed by phosphoglycerate kinase: T261_6234.
- 3-Phospho-D-glycerate <=> 3-Phosphonooxypyruvate. 3-Phospho-D-glycerate + NAD+ <=> 3-Phosphonooxypyruvate + NADH + H+ (R01513, EC 1.1.1.95). Catalysed by D-3-phosphoglycerate dehydrogenase / 2-oxoglutarate reductase: T261_1070, T261_2544.
- L-Serine <=> Pyruvate. L-Serine <=> Pyruvate + Ammonia (R00220, EC 4.3.1.17, 4.3.1.19). Catalysed by L-serine dehydratase: T261_2603; threonine dehydratase: T261_3071.
- L-Serine <=> O-Phospho-L-serine. O-Phospho-L-serine + H2O <=> L-Serine + Orthophosphate (R00582, EC 3.1.3.3). Catalysed by phosphoserine phosphatase: T261_4095, T261_6347.
- O-Phospho-L-serine <=> 3-Phosphonooxypyruvate. O-Phospho-L-serine + 2-Oxoglutarate <=> 3-Phosphonooxypyruvate + L-Glutamate (R04173, EC 2.6.1.52). Catalysed by phosphoserine aminotransferase: T261_3346.
- L-Serine <=> L-Cysteine. L-Serine + Hydrogen sulfide <=> L-Cysteine + H2O (R00891, EC 4.2.1.22). Catalysed by cystathionine beta-synthase: T261_07848, T261_5014.
- L-Serine <=> L-Cystathionine. L-Serine + L-Homocysteine <=> L-Cystathionine + H2O (R01290, EC 4.2.1.22). Catalysed by cystathionine beta-synthase: T261_07848, T261_5014.
- L-Cystathionine <=> L-Cysteine. L-Cystathionine + H2O <=> L-Cysteine + Ammonia + 2-Oxobutanoate (R01001, EC 4.4.1.1). Catalysed by cystathionine gamma-lyase: T261_4090.
- L-Cystathionine <=> L-Homocysteine. L-Cystathionine + H2O <=> L-Homocysteine + Ammonia + Pyruvate (R01286, EC 4.4.1.13). Catalysed by cysteine-S-conjugate beta-lyase: T261_3456, T261_7722.
- L-Homocysteine <=> L-Methionine. 5-Methyltetrahydrofolate + L-Homocysteine <=> Tetrahydrofolate + L-Methionine (R00946, EC 2.1.1.13). Catalysed by 5-methyltetrahydrofolate--homocysteine methyltransferase: T261_6586.
- 2-(2'-Methylthio)ethylmalic acid <=> 3-(2'-Methylthio)ethylmalic acid (R08620, EC 4.2.1.170). Catalysed by 3-isopropylmalate/(R)-2-methylmalate dehydratase large subunit: T261_2493.
- 2-Oxo-5-methylthiopentanoic acid <=> Homomethionine. 2-Oxo-5-methylthiopentanoic acid + L-Amino acid <=> Homomethionine + 2-Oxo acid (R08622, EC 2.6.1.-). Catalysed by branched-chain amino acid aminotransferase: T261_2529, T261_6710.
- L-Homocysteine <=> L-Methionine. 5-Methyltetrahydropteroyltri-L-glutamate + L-Homocysteine <=> Tetrahydropteroyltri-L-glutamate + L-Methionine (R04405, EC 2.1.1.14). Catalysed by 5-methyltetrahydropteroyltriglutamate--homocysteine methyltransferase: T261_1920.
- D-Glycerate <=> 2-Phospho-D-glycerate. D-Glycerate + ATP <=> 2-Phospho-D-glycerate + ADP (R08572, EC 2.7.1.165). Catalysed by glycerate 2-kinase: T261_1724.
- 2-Phospho-D-glycerate <=> Phosphoenolpyruvate. 2-Phospho-D-glycerate <=> Phosphoenolpyruvate + H2O (R00658, EC 4.2.1.11). Catalysed by enolase 1/2/3: T261_4994, T261_8548.
- 2-Phospho-D-glycerate <=> 3-Phospho-D-glycerate (R01518, EC 5.4.2.11). Catalysed by 2,3-bisphosphoglycerate-dependent phosphoglycerate mutase: T261_3487; 2,3-bisphosphoglycerate-dependent phosphoglycerate mutase: T261_7010.
- Ammonia <=> L-Glutamine. L-Glutamine + H2O <=> L-Glutamate + Ammonia (R00256, EC 3.5.1.2, 6.3.5.5). Catalysed by glutaminase: T261_2796; carbamoyl-phosphate synthase large subunit: T261_07027, T261_2137; carbamoyl-phosphate synthase small subunit: T261_07026, T261_2136; phosphoribosylformylglycinamidine synthase subunit PurQ / glutaminase: T261_4444.
- L-Proline <=> (S)-1-Pyrroline-5-carboxylate. L-Proline + NAD+ <=> (S)-1-Pyrroline-5-carboxylate + NADH + H+ (R01248, EC 1.5.1.2). Catalysed by pyrroline-5-carboxylate reductase: T261_3620, T261_8034.
- L-Proline <=> (S)-1-Pyrroline-5-carboxylate. L-Proline + NADP+ <=> (S)-1-Pyrroline-5-carboxylate + NADPH + H+ (R01251, EC 1.5.1.2). Catalysed by pyrroline-5-carboxylate reductase: T261_3620, T261_8034.
- L-Proline <=> (S)-1-Pyrroline-5-carboxylate. L-Proline + Quinone <=> (S)-1-Pyrroline-5-carboxylate + Hydroquinone (R01253, EC 1.5.5.2). Catalysed by proline dehydrogenase: T261_2539.
- ATP + Glycerol <=> ADP + sn-Glycerol 3-phosphate (R00847, EC 2.7.1.30). Catalysed by glycerol kinase: T261_6583, T261_7204, T261_7934.
- Links sn-Glycerol 3-phosphate and Glycerol. sn-Glycerol 3-phosphate + H2O <=> Glycerol + Orthophosphate (R00841, EC 3.1.3.21). Catalysed by glycerol-1-phosphatase: T261_6374.
- ADP <=> ATP. ATP + H2O <=> ADP + Orthophosphate (R00086, EC 3.6.1.15). Catalysed by nucleoside-triphosphatase: T261_0219.
- Links D-Glyceraldehyde and D-Glycerate. D-Glyceraldehyde + NAD+ + H2O <=> D-Glycerate + NADH + H+ (R01752, EC 1.2.1.3). Catalysed by aldehyde dehydrogenase (NAD+): T261_0279, T261_3121, T261_3733, T261_5765, T261_6504.
- Links Triacylglycerol and 1,2-Diacyl-sn-glycerol. Triacylglycerol + H2O <=> 1,2-Diacyl-sn-glycerol + Fatty acid (R02250, EC 3.1.1.3). Catalysed by triacylglycerol lipase: T261_7664.
- CDP-diacylglycerol <=> Phosphatidylserine. CDP-diacylglycerol + L-Serine <=> CMP + Phosphatidylserine (R01800, EC 2.7.8.8). Catalysed by CDP-diacylglycerol---serine O-phosphatidyltransferase: T261_1723.
- Phosphatidylserine <=> Phosphatidylethanolamine. Phosphatidylserine <=> Phosphatidylethanolamine + CO2 (R02055, EC 4.1.1.65). Catalysed by phosphatidylserine decarboxylase: T261_1722.
